One subsystem of AOryzifermentans (Anna-cell/mimeco), a genome-scale metabolic model of an organism or community that the file does not name: 58 reactions and 11 genes.

- H2O + NADP + 2,5-Dioxopentanoate <=> 2 H+ + 2-Oxoglutarate + NADPH in the cytosol. 2,5-dioxopentanoate:NADP+ 5-oxidoreductase (EC 1.2.1.26), encoded by WP_006116615.1 or WP_063353568.1 or WP_089178719.1 or WP_089179393.1 or WP_089179531.1.
- NAD + Ethanol <=> H+ + NADH + Acetaldehyde in the cytosol. Ethanol:NAD+ oxidoreductase (EC 1.1.1.1), encoded by WP_063353251.1 or WP_063354032.1 or WP_089179076.1.
- H2O + NAD + Acetaldehyde => 2 H+ + NADH + Acetate in the cytosol. Acetaldehyde:NAD+ oxidoreductase (EC 1.2.1.3, 1.1.1.70), encoded by WP_006116615.1 or WP_063353568.1 or WP_089179393.1 or WP_089179402.1 or WP_089179531.1.
- 2 H+ + NADH + beta-Alanine <=> H2O + NAD + 3-Aminopropanal in the cytosol. 3-aminopropanal:NAD+ oxidoreductase (EC 1.2.1.19, 1.5.1.35), encoded by WP_006116615.1 or WP_063353568.1 or WP_089179393.1 or WP_089179402.1 or WP_089179531.1.
- NAD + Glycerol <=> H+ + NADH + D-Glyceraldehyde in the cytosol. Glycerol:NAD+ oxidoreductase (EC 1.1.1.1), encoded by WP_063353251.1 or WP_063354032.1 or WP_089178726.1 or WP_089179076.1.
- H2O + NAD + D-Glyceraldehyde => 2 H+ + NADH + Glycerate in the cytosol. D-Glyceraldehyde:NAD+ oxidoreductase (EC 1.2.1.3, 1.1.1.70), encoded by WP_006116615.1 or WP_063353568.1 or WP_089179393.1 or WP_089179531.1.
- H2O + NADP + 4-Aminobutanal => 2 H+ + NADPH + GABA in the cytosol. 4-Aminobutyraldehyde:NAD+ oxidoreductase (EC 1.2.1.3, 1.1.1.70), encoded by WP_006116615.1 or WP_063353568.1 or WP_089179393.1 or WP_089179531.1.
- NAD + Retinol <=> H+ + NADH + Retinal in the cytosol. Retinol:NAD+ oxidoreductase (EC 1.1.1.1), encoded by WP_063353251.1 or WP_063354032.1 or WP_089179076.1.
- H2O + O2 + Tryptamine => NH3 + H2O2 + Indoleacetaldehyde in the cytosol. Tryptamine:oxygen oxidoreductase(deaminating)(flavin-containing) (EC 1.4.3.4, 1.4.3.9), encoded by WP_006116456.1.
- H2O + NAD + Indoleacetaldehyde <=> 2 H+ + NADH + Indoleacetate in the cytosol. Indole-3-acetaldehyde:NAD+ oxidoreductase (EC 1.2.1.3, 1.1.1.70), encoded by WP_006116615.1 or WP_063353568.1 or WP_089179393.1 or WP_089179531.1.
- H+ + NADH + Propanal <=> NAD + Optal in the cytosol. Propane-1,3-diol:NAD+ 1-oxidoreductase (EC 1.1.1.1), encoded by WP_063353251.1 or WP_063354032.1 or WP_089179076.1.
- H2O + O2 + Tyramine => NH3 + H2O2 + 4-Hydroxyphenylacetaldehyde in the cytosol. Tyramine:oxygen oxidoreductase(deaminating)(flavin-containing) (EC 1.4.3.4, 1.4.3.9), encoded by WP_006116456.1.
- NAD + Tyrosol <=> H+ + NADH + 4-Hydroxyphenylacetaldehyde in the cytosol. 4-Hydroxyphenylethanol:NAD+ oxidoreductase (EC 1.1.1.1), encoded by WP_063353251.1 or WP_063354032.1.
- H2O + O2 + Aminoacetone => NH3 + H2O2 + 2-Oxopropanal in the cytosol. Aminoacetone:oxygen oxidoreductase(deaminating)(flavin-containing) (EC 1.4.3.4, 1.4.3.9), encoded by WP_006116456.1.
- H2O + O2 + Arterenol => NH3 + H2O2 + 3,4-Dihydroxymandelaldehyde in the cytosol. 4-[(1R)-2-Amino-1-hydroxyethyl]-1,2-benzenediol:oxygen oxidoreductase(deaminating)(flavin-containing) (EC 1.4.3.4, 1.4.3.9), encoded by WP_006116456.1.
- NAD + 3,4-Dihydroxyphenylethyleneglycol <=> H+ + NADH + 3,4-Dihydroxymandelaldehyde in the cytosol. 3,4-Dihydroxyphenylethyleneglycol:NAD+ oxidoreductase (EC 1.1.1.1), encoded by WP_063353251.1 or WP_063354032.1 or WP_089179076.1.
- H2O + NAD + 3,4-Dihydroxymandelaldehyde <=> 2 H+ + NADH + Dihydroxymandelic acid in the cytosol. 3,4-Dihydroxymandelaldehyde:NAD+ oxidoreductase (EC 1.2.1.3, 1.1.1.70), encoded by WP_006116615.1 or WP_063353568.1 or WP_089179393.1 or WP_089179402.1 or WP_089179531.1.
- H2O + NAD + 4-Aminobutanal => 2 H+ + NADH + GABA in the cytosol. 4-aminobutanal:NAD+ 1-oxidoreductase (EC 1.2.1.19, 1.5.1.35), encoded by WP_006116615.1 or WP_063353568.1 or WP_089179393.1 or WP_089179402.1 or WP_089179531.1.
- NAD + 2-phenylethanol <=> H+ + NADH + alpha-Tolualdehyde in the cytosol. Phenylethylalcohol:NAD+ oxidoreductase (EC 1.1.1.1), encoded by WP_063353251.1 or WP_063354032.1.
- H2O + O2 + Phenethylamine => NH3 + H2O2 + alpha-Tolualdehyde in the cytosol. Phenethylamine:oxygen oxidoreductase (deaminating) (EC 1.4.3.4, 1.4.3.9), encoded by WP_006116456.1.
- H2O + O2 + Serotonin => NH3 + H2O2 + 5-Hydroxyindoleacetaldehyde in the cytosol. 5-Hydroxytryptamine:oxygen oxidoreductase(deaminating)(flavin-containing) (EC 1.4.3.4, 1.4.3.9), encoded by WP_006116456.1.
- H2O + NAD + 5-Hydroxyindoleacetaldehyde <=> 2 H+ + NADH + 5-Hydroxyindoleacetate in the cytosol. 5-Hydroxyindoleacetaldehyde:NAD+ oxidoreductase (EC 1.2.1.3, 1.1.1.70), encoded by WP_006116615.1 or WP_063353568.1 or WP_089179393.1 or WP_089179531.1.
- H2O + O2 + L-Adrenaline => H2O2 + 3,4-Dihydroxymandelaldehyde + Methanamine in the cytosol. 4-[(1R)-1-Hydroxy-2-(methylamino)ethyl]-1,2-benzenediol:oxygen oxidoreductase(deaminating)(flavin-containing) (EC 1.4.3.4, 1.4.3.9), encoded by WP_006116456.1.
- H2O + NAD + 2-Propyn-1-al <=> 2 H+ + NADH + Propynoate in the cytosol. 2-Propyn-1-al:NAD+ oxidoreductase (EC 1.2.1.3, 1.1.1.70), encoded by WP_006116615.1 or WP_063353568.1 or WP_089179393.1 or WP_089179531.1.
- 2 H2O + NAD + Glucurone => 3 H+ + NADH + D-Glucarate in the cytosol. D-Glucuronolactone:NAD+ oxidoreductase (EC 1.2.1.3, 1.1.1.70), encoded by WP_006116615.1 or WP_063353568.1 or WP_089179393.1 or WP_089179531.1.
- H2O + NAD + 4-Trimethylammoniobutanal <=> 2 H+ + NADH + gamma-butyrobetaine in the cytosol. 4-Trimethylammoniobutanal:NAD+ 1-oxidoreductase (EC 1.2.1.47), encoded by WP_006116615.1 or WP_063353568.1 or WP_089179393.1 or WP_089179402.1 or WP_089179531.1.
- H2O + NAD + 3-Oxo-2-methylpropanoate <=> 2 H+ + NADH + Methylmalonate in the cytosol. (S)-Methylmalonate semialdehyde:NAD+ oxidoreductase (EC 1.2.1.3, 1.1.1.70), encoded by WP_006116615.1 or WP_063353568.1 or WP_089179393.1 or WP_089179531.1.
- H2O + O2 + N-Acetylputrescine => NH3 + H2O2 + N4-Acetylaminobutanal in the cytosol. N-Acetylputrescine:oxygen oxidoreductase(deaminating)(flavin-containing) (EC 1.4.3.4, 1.4.3.9), encoded by WP_006116456.1.
- H2O + NAD + N4-Acetylaminobutanal <=> 2 H+ + NADH + 4-Acetamidobutanoate in the cytosol. N4-Acetylaminobutanal:NAD+ oxidoreductase (EC 1.2.1.3, 1.1.1.70), encoded by WP_006116615.1 or WP_063353568.1 or WP_089179393.1 or WP_089179531.1.
- H2O + NAD + Imidazole acetaldehyde <=> 2 H+ + NADH + 4-Imidazoleacetate in the cytosol. Imidazole acetaldehyde:NAD+ oxidoreductase (EC 1.2.1.3, 1.1.1.70), encoded by WP_006116615.1 or WP_063353568.1 or WP_089179393.1 or WP_089179531.1.
- H2O + O2 + Dopamine => NH3 + H2O2 + Protocatechuatealdehyde in the cytosol. 4-(2-Aminoethyl)-1,2-benzenediol:oxygen oxidoreductase(deaminating)(flavin-containing) (EC 1.4.3.4, 1.4.3.9), encoded by WP_006116456.1.
- H2O + NAD + Protocatechuatealdehyde <=> 2 H+ + NADH + Homoprotocatechuate in the cytosol. 3,4-Dihydroxyphenylacetaldehyde:NAD+ oxidoreductase (EC 1.2.1.29), encoded by WP_006116615.1 or WP_063353568.1 or WP_089179393.1 or WP_089179402.1 or WP_089179531.1.
- H2O + O2 + 3-Methylhistamine => NH3 + H2O2 + Methylimidazoleacetaldehyde in the cytosol. N-Methylhistamine:oxygen oxidoreductase (deaminating) (copper-containing) (EC 1.4.3.4, 1.4.3.9), encoded by WP_006116456.1.
- NAD + 5beta-Cholestane-3alpha,7alpha,26-triol <=> H+ + NADH + 3alpha,7alpha-Dihydroxy-5beta-cholestan-26-al in the cytosol. rxn03282 (EC 1.1.1.1), encoded by WP_063353251.1 or WP_063354032.1 or WP_089179076.1.
- H2O + NAD + 3alpha,7alpha-Dihydroxy-5beta-cholestan-26-al <=> 2 H+ + NADH + 3alpha,7alpha-Dihydroxy-5beta-cholestanate in the cytosol. 3alpha,7alpha-Dihydroxy-5beta-cholestan-26-al:NAD+ oxidoreductase (EC 1.2.1.3, 1.1.1.70), encoded by WP_006116615.1 or WP_063353568.1 or WP_089179393.1 or WP_089179531.1.
- H2O + O2 + 3-Methoxytyramine => NH3 + H2O2 + 3-Methoxy-4-hydroxyphenylacetaldehyde in the cytosol. 3-Methoxytyramine:oxygen oxidoreductase (deaminating) (copper-containing) (EC 1.4.3.4, 1.4.3.9), encoded by WP_006116456.1.
- H2O + O2 + L-Normetanephrine => NH3 + H2O2 + 3-Methoxy-4-hydroxyphenylglycolaldehyde in the cytosol. L-Normetanephrine:oxygen oxidoreductase (deaminating) (copper-containing) (EC 1.4.3.4, 1.4.3.9), encoded by WP_006116456.1.
- H2O + NAD + 3-Methoxy-4-hydroxyphenylglycolaldehyde <=> 2 H+ + NADH + Vanillylmandelic acid in the cytosol. 3-Methoxy-4-hydroxyphenylglycolaldehyde:NAD+ oxidoreductase (EC 1.2.1.3, 1.1.1.70), encoded by WP_006116615.1 or WP_063353568.1 or WP_089179393.1 or WP_089179402.1 or WP_089179531.1.
- H2O + O2 + L-Metanephrine => H2O2 + Methanamine + 3-Methoxy-4-hydroxyphenylglycolaldehyde in the cytosol. L-Metanephrine:oxygen oxidoreductase (deaminating) (flavin-containing) (EC 1.4.3.4, 1.4.3.9), encoded by WP_006116456.1.
- O2 + 3-Hydroxykynurenamine => NH3 + H2O2 + Quinoline-4,8-diol in the cytosol. 3-Hydroxykynurenamine:oxygen oxidoreductase(deaminating)(flavin-containing) (EC 1.4.3.4, 1.4.3.9), encoded by WP_006116456.1.
- O2 + 5-Hydroxykynurenamine => NH3 + H2O2 + Quinoline-4,6-diol in the cytosol. 5-Hydroxykynurenamine:oxygen oxidoreductase(deaminating)(flavin-containing) (EC 1.4.3.4, 1.4.3.9), encoded by WP_006116456.1.
- H2O + NAD + 2-Chloroethanal <=> 2 H+ + NADH + Chloroacetic acid in the cytosol. Chloroacetaldehyde:NAD+ oxidoreductase (EC 1.2.1.3, 1.1.1.70), encoded by WP_006116615.1 or WP_063353568.1 or WP_089179393.1 or WP_089179531.1.
- NAD + Isoamyl alcohol <=> H+ + NADH + 3-Methylbutanal in the cytosol. 3-Methylbutanol:NAD(P) oxidoreductase (EC 1.1.1.1), encoded by WP_063353251.1 or WP_063354032.1 or WP_089179076.1.
- H2O + NAD + Perillaldehyde <=> 2 H+ + NADH + Perillic acid in the cytosol. Aldehyde:NAD+ oxidoreductase (EC 1.2.1.3, 1.1.1.70), encoded by WP_006116615.1 or WP_063353568.1 or WP_089179393.1 or WP_089179531.1.
- NAD + 1-Naphthalenemethanol <=> H+ + NADH + 1-Naphthaldehyde in the cytosol. 1-hydroxymethylnaphthalene:NAD+ oxidoreductase (EC 1.1.1.1), encoded by WP_063353251.1 or WP_063354032.1 or WP_089179076.1.
- NAD + (2-Naphthyl)methanol <=> H+ + NADH + 2-Naphthaldehyde in the cytosol. (2-naphthyl)methanol:NAD+ oxidoreductase (EC 1.1.1.1), encoded by WP_063353251.1 or WP_063354032.1 or WP_089179076.1.
- H+ + NADH + Chloral hydrate => H2O + NAD + Trichloroethanol in the cytosol. Trichloroethanol:NAD+ oxidoreductase (EC 1.1.1.1), encoded by WP_063353251.1 or WP_063354032.1 or WP_089179076.1.
- H2O + NAD + octanal <=> 2 H+ + NADH + octanoate in the cytosol. 1-octanal dehydrogenase (NAD+) (EC 1.2.1.3, 1.1.1.70), encoded by WP_006116615.1 or WP_063353568.1 or WP_089179393.1 or WP_089179531.1.
- H2O + NAD + 1-Octanal <=> 2 H+ + NADH + octanoate in the cytosol. fatty aldehyde dehydrogenase (EC 1.2.1.3, 1.1.1.70), encoded by WP_006116615.1 or WP_063353568.1 or WP_089179393.1 or WP_089179531.1.
- H+ + NADH + Aldophosphamide <=> NAD + Alcophosphamide in the cytosol. alcophosphamide:NAD+ oxidoreductase (EC 1.1.1.1), encoded by WP_063353251.1 or WP_063354032.1 or WP_089179076.1.
- NAD + 2-Phenyl-1,3-propanediol monocarbamate <=> H+ + NADH + 3-Carbamoyl-2-phenylpropionaldehyde in the cytosol. 2-phenyl-1,3-propanediol monocarbamate:NAD+ oxidoreductase (EC 1.1.1.1), encoded by WP_063353251.1 or WP_063354032.1 or WP_089179076.1.
- NAD + 4-Hydroxy-5-phenyltetrahydro-1,3-oxazin-2-one <=> H+ + NADH + 5-Phenyl-1,3-oxazinane-2,4-dione in the cytosol. 4-hydroxy-5-phenyltetrahydro-1,3-oxazin-2-one:NAD+ oxidoreductase (EC 1.1.1.1), encoded by WP_063353251.1 or WP_063354032.1 or WP_089179076.1.
- H2O + O2 + Didemethylcitalopram => NH3 + H2O2 + Citalopram aldehyde in the cytosol. didemethylcitalopram:oxygen oxidoreductase(deaminating)(flavin-containing) (EC 1.4.3.4, 1.4.3.9), encoded by WP_006116456.1.
- H2O + O2 + Citalopram => H2O2 + Citalopram aldehyde + (CH3)2NH in the cytosol. Citalopram:oxygen oxidoreductase(deaminating)(flavin-containing) (EC 1.4.3.4, 1.4.3.9), encoded by WP_006116456.1.
- H2O + O2 + Demethylcitalopram => H2O2 + Methanamine + Citalopram aldehyde in the cytosol. Demethylcitalopram:oxygen oxidoreductase(deaminating)(flavin-containing) (EC 1.4.3.4, 1.4.3.9), encoded by WP_006116456.1.
- NAD + trans-3-Chloro-2-propene-1-ol <=> H+ + NADH + 3-Chloroallyl aldehyde in the cytosol. trans-3-Chloro-2-propene-1-ol:NAD+ oxidoreductase (EC 1.1.1.1), encoded by WP_063353251.1 or WP_063354032.1 or WP_089179076.1.
- NAD + cis-3-Chloro-2-propene-1-ol <=> H+ + NADH + cis-3-Chloroallyl aldehyde in the cytosol. cis-3-Chloro-2-propene-1-ol:NAD+ oxidoreductase (EC 1.1.1.1), encoded by WP_063353251.1 or WP_063354032.1 or WP_089179076.1.
- H2O + NAD + 3-Butyn-1-al <=> 2 H+ + NADH + 3-Butynoate in the cytosol. 3-Butyn-1-al:NAD+ oxidoreductase (EC 1.2.1.3, 1.1.1.70), encoded by WP_006116615.1 or WP_063353568.1 or WP_089179393.1 or WP_089179531.1.

Subsystem: noradrenaline and adrenaline degradation